Cardiolipin Biosynthesis CL(13:0/i-15:0/i-15:0/a-25:0) (SMP0197906)

Organism: Homo sapiens
Category: Metabolite Pathway / Metabolic

Summary
Cardiolipin (CL) is an important component of the inner mitochondrial membrane where it constitutes about 20% of the total lipid composition. It is essential for the optimal function of numerous enzymes that are involved in mitochondrial energy metabolism (Wikipedia). Cardiolipin biosynthesis occurs mainly in the mitochondria, but there also exists an alternative synthesis route for CDP-diacylglycerol that takes place in the endoplasmic reticulum. This second route may supplement this pathway. All membrane-localized enzymes are coloured dark green in the image. First, dihydroxyacetone phosphate (or glycerone phosphate) from glycolysis is used by the cytosolic enzyme glycerol-3-phosphate dehydrogenase [NAD(+)] to synthesize sn-glycerol 3-phosphate. Second, the mitochondrial outer membrane enzyme glycerol-3-phosphate acyltransferase esterifies an acyl-group to the sn-1 position of sn-glycerol 3-phosphate to form 1-acyl-sn-glycerol 3-phosphate (lysophosphatidic acid or LPA). Third, the enzyme 1-acyl-sn-glycerol-3-phosphate acyltransferase converts LPA into phosphatidic acid (PA or 1,2-diacyl-sn-glycerol 3-phosphate) by esterifying an acyl-group to the sn-2 position of the glycerol backbone. PA is then transferred to the inner mitochondrial membrane to continue cardiolipin synthesis. Fourth, magnesium-dependent phosphatidate cytidylyltransferase catalyzes the conversion of PA into CDP-diacylglycerol. Fifth, CDP-diacylglycerol--glycerol-3-phosphate 3-phosphatidyltransferase synthesizes phosphatidylglycerophosphate (PGP). Sixth, phosphatidylglycerophosphatase and protein-tyrosine phosphatase dephosphorylates PGP to form phosphatidylglycerol (PG). Last, cardiolipin synthase catalyzes the synthesis of cardiolipin by transferring a phosphatidyl group from a second CDP-diacylglycerol to PG. It requires a divalent metal cation cofactor.

Proteins
Glycerol-3-phosphate dehydrogenase [NAD(+)], cytoplasmic (GPD1, P21695); 1-Acyl-sn-glycerol-3-phosphate acyltransferase epsilon (AGPAT5, Q9NUQ2); Phosphatidate cytidylyltransferase 2 (CDS2, O95674); CDP-diacylglycerol--glycerol-3-phosphate 3-phosphatidyltransferase, mitochondrial (PGS1, Q32NB8); Phosphatidylglycerophosphatase and protein-tyrosine phosphatase 1 (PTPMT1, Q8WUK0); Cardiolipin synthase (CRLS1, Q9UJA2); Glycerol-3-phosphate acyltransferase

Genes in the diagram
GPAM

Metabolites
CDP-DG(i-15:0/a-25:0); Coenzyme A; Cytidine monophosphate; Cytidine triphosphate; Dihydroxyacetone phosphate; Glycerol 3-phosphate; Hydrogen Ion; Isopentadecanoyl-CoA; NAD; NADH; PG(16:0/16:0); Phosphate; Pyrophosphate; Tridecanoyl-CoA; Water

Reactions among these elements
1. Dihydroxyacetone phosphate + NADH => Glycerol 3-phosphate + NAD; catalyst: Glycerol-3-phosphate dehydrogenase [NAD(+)], cytoplasmic (GPD1)

References
PMID 16678169, PMID 21173190, PMID 22409430, PMID 16460752, PMID 24549054, PMID 7772607, PMID 14702039, PMID 17974005